Alanine, aspartate and glutamate metabolism in Halobacillus halophilus DSM 2266
Subsystem of KBase model GCF_000284515.1, a genome-scale metabolic model of Halobacillus halophilus DSM 2266. It holds 16 reactions and 27 genes.
The model file names no subsystems; reactions are grouped by the subsystem or pathway that their identifiers have in BiGG, VMH, KEGG or MetaCyc, so a group may be only a fragment of its pathway.

- L-Alanine + Glyoxalate <-> Pyruvate + Glycine in the cytosol. L-Alanine:glyoxylate aminotransferase (EC 2.6.1.44), encoded by HBHAL_RS03565.
- H2O + NAD + L-Alanine <-> NADH + NH3 + Pyruvate + H+ in the cytosol. L-Alanine:NAD+ oxidoreductase (deaminating) (EC 1.4.1.1), encoded by HBHAL_RS13605 and HBHAL_RS08190 and HBHAL_RS19805.
- 2 H2O + NAD + 1-Pyrroline-5-carboxylate <-> NADH + L-Glutamate + H+ in the cytosol. (S)-1-pyrroline-5-carboxylate:NAD+ oxidoreductase (EC 1.5.1.12), encoded by HBHAL_RS03145 and HBHAL_RS15240.
- L-Glutamine + D-fructose-6-phosphate <-> L-Glutamate + D-Glucosamine phosphate in the cytosol. L-glutamine:D-fructose-6-phosphate isomerase (deaminating) (EC 2.6.1.16), encoded by HBHAL_RS01055.
- H2O + NAD + L-Glutamate <-> NADH + NH3 + 2-Oxoglutarate + H+ in the cytosol. L-Glutamate:NAD+ oxidoreductase (deaminating) (EC 1.4.1.2, 1.4.1.3, 1.4.1.4), encoded by HBHAL_RS03825 and HBHAL_RS11265.
- 2-Oxoglutarate + GABA <-> L-Glutamate + 4-Oxobutanoate in the cytosol. 4-Aminobutanoate:2-oxoglutarate aminotransferase (EC 2.6.1.19), encoded by HBHAL_RS06895 and HBHAL_RS15505.
- ATP + NH3 + L-Glutamate -> ADP + Phosphate + L-Glutamine + H+ in the cytosol. L-Glutamate:ammonia ligase (ADP-forming) (EC 6.3.1.2), encoded by HBHAL_RS10420 and HBHAL_RS08585.
- H2O + ATP + L-Aspartate + L-Glutamine -> PPi + AMP + L-Glutamate + 2 H+ + L-Asparagine in the cytosol. L-aspartate:L-glutamine amido-ligase (AMP-forming) (EC 6.3.5.4), encoded by HBHAL_RS19000.
- H2O + NADP + L-Glutamate <-> NADPH + NH3 + 2-Oxoglutarate + H+ in the cytosol. L-Glutamate:NADP+ oxidoreductase (deaminating) (EC 1.4.1.3, 1.4.1.4), encoded by HBHAL_RS03825.
- 2-Oxoglutarate + L-Aspartate <-> L-Glutamate + Oxaloacetate in the cytosol. L-Aspartate:2-oxoglutarate aminotransferase (EC 2.6.1.1), encoded by HBHAL_RS04480 and HBHAL_RS10985 and HBHAL_RS15650.
- NADP + 2 L-Glutamate <-> NADPH + 2-Oxoglutarate + L-Glutamine + H+ in the cytosol. L-Glutamate:NADP+ oxidoreductase (transaminating) (EC 1.4.1.13), encoded by HBHAL_RS04845 and HBHAL_RS19255 and HBHAL_RS19250 and HBHAL_RS16720.
- H2O + L-Glutamine -> NH3 + L-Glutamate in the cytosol. L-Glutamine amidohydrolase (EC 3.5.1.2, 3.5.1.38, 6.3.5.4), encoded by HBHAL_RS01305 and HBHAL_RS08990.
- H2O + L-Asparagine -> NH3 + L-Aspartate in the cytosol. L-Asparagine amidohydrolase (EC 3.5.1.1, 3.5.1.38), encoded by HBHAL_RS11255.
- H2O + O2 + L-Aspartate -> NH3 + H2O2 + Oxaloacetate in the cytosol. L-Aspartic acid:oxygen oxidoreductase (deaminating) (EC 1.4.3.16, 1.4.3.2), encoded by HBHAL_RS01365.
- ATP + L-Aspartate + Citrulline <-> PPi + AMP + 2 H+ + L-Argininosuccinate in the cytosol. L-Citrulline:L-aspartate ligase (AMP-forming) (EC 6.3.4.5), encoded by HBHAL_RS05010.
- L-Argininosuccinate <-> L-Arginine + Fumarate in the cytosol. 2-(Nomega-L-arginino)succinate arginine-lyase (fumarate-forming) (EC 4.3.2.1), encoded by HBHAL_RS05015.